Pathway: Biosynthesis of nucleotide sugars - Chlamydia psittaci NJ1
KEGG pathway cpsn01250
Organism: Chlamydia psittaci NJ1 (Prokaryotes > Bacteria > Chlamydiota > Chlamydia)
Genes are placed on KEGG's reference pathway by orthology. The organism may not use every step.
Class: Pathway map

## UDP-MurNAc biosynthesis, Fru-6P => UDP-MurNAc (module M00995, complete in this genome)
Step 1: D-Fructose 6-phosphate => D-Glucosamine 6-phosphate. L-Glutamine + D-Fructose 6-phosphate <=> L-Glutamate + D-Glucosamine 6-phosphate (R00768, EC 2.6.1.16). Catalysed by glutamine---fructose-6-phosphate transaminase (isomerizing): glmS (B712_0845).
Step 2: D-Glucosamine 6-phosphate => alpha-D-Glucosamine 1-phosphate. alpha-D-Glucosamine 1-phosphate <=> D-Glucosamine 6-phosphate (R02060, EC 5.4.2.10). Catalysed by phosphoglucosamine mutase: glmM (B712_0846).
Step 3: alpha-D-Glucosamine 1-phosphate => N-Acetyl-alpha-D-glucosamine 1-phosphate. Acetyl-CoA + alpha-D-Glucosamine 1-phosphate <=> CoA + N-Acetyl-alpha-D-glucosamine 1-phosphate (R05332, EC 2.3.1.157). Catalysed by bifunctional UDP-N-acetylglucosamine pyrophosphorylase / glucosamine-1-phosphate N-acetyltransferase: B712_1081.
Step 4: N-Acetyl-alpha-D-glucosamine 1-phosphate => UDP-N-acetyl-alpha-D-glucosamine. UTP + N-Acetyl-alpha-D-glucosamine 1-phosphate <=> Diphosphate + UDP-N-acetyl-alpha-D-glucosamine (R00416, EC 2.7.7.23). Catalysed by UDP-N-acetylglucosamine/UDP-N-acetylgalactosamine diphosphorylase: B712_0978; bifunctional UDP-N-acetylglucosamine pyrophosphorylase / glucosamine-1-phosphate N-acetyltransferase: B712_1081.
Step 5: UDP-N-acetyl-alpha-D-glucosamine => UDP-N-acetyl-3-(1-carboxyvinyl)-D-glucosamine. Phosphoenolpyruvate + UDP-N-acetyl-alpha-D-glucosamine <=> UDP-N-acetyl-3-(1-carboxyvinyl)-D-glucosamine + Orthophosphate (R00660, EC 2.5.1.7). Catalysed by UDP-N-acetylglucosamine 1-carboxyvinyltransferase: murA (B712_0194).
Step 6: UDP-N-acetyl-3-(1-carboxyvinyl)-D-glucosamine => UDP-N-acetylmuramate. UDP-N-acetylmuramate + NAD+ <=> UDP-N-acetyl-3-(1-carboxyvinyl)-D-glucosamine + NADH + H+ (R03191, EC 1.3.1.98). Catalysed by UDP-N-acetylmuramate dehydrogenase: murB (B712_0829). Alternatively: UDP-N-acetylmuramate + NADP+ <=> UDP-N-acetyl-3-(1-carboxyvinyl)-D-glucosamine + NADPH + H+ (R03192, EC 1.3.1.98). Catalysed by UDP-N-acetylmuramate dehydrogenase: murB.

## CMP-KDO biosynthesis, ribulose-5P => CMP-KDO (module M00063, partly present)
Step 1: D-Ribulose 5-phosphate => D-Arabinose 5-phosphate. D-Arabinose 5-phosphate <=> D-Ribulose 5-phosphate (R01530, EC 5.3.1.13). Catalysed by arabinose-5-phosphate isomerase: B712_0248.
Step 2: D-Arabinose 5-phosphate => 3-Deoxy-D-manno-octulosonate 8-phosphate. 3-Deoxy-D-manno-octulosonate 8-phosphate + Orthophosphate <=> Phosphoenolpyruvate + D-Arabinose 5-phosphate + H2O (R03254, EC 2.5.1.55). Catalysed by 2-dehydro-3-deoxyphosphooctonate aldolase (KDO 8-P synthase): kdsA (B712_0025).
Step 3: 3-Deoxy-D-manno-octulosonate 8-phosphate => 3-Deoxy-D-manno-octulosonate. Reaction R03350. No gene is listed for this step.
Step 4: 3-Deoxy-D-manno-octulosonate => CMP-3-deoxy-D-manno-octulosonate. CTP + 3-Deoxy-D-manno-octulosonate <=> Diphosphate + CMP-3-deoxy-D-manno-octulosonate (R03351, EC 2.7.7.38). Catalysed by 3-deoxy-manno-octulosonate cytidylyltransferase (CMP-KDO synthetase): kdsB (B712_0640).

## Further reactions
  D-Mannose 6-phosphate <=> D-Mannose 1-phosphate (R01818, EC 5.4.2.8). Catalysed by phosphomannomutase: B712_0374.
  N-Acetyl-alpha-D-galactosamine 1-phosphate => UDP-N-acetyl-D-galactosamine. UTP + N-Acetyl-alpha-D-galactosamine 1-phosphate <=> Diphosphate + UDP-N-acetyl-D-galactosamine (R10183, EC 2.7.7.83). Catalysed by UDP-N-acetylglucosamine/UDP-N-acetylgalactosamine diphosphorylase: B712_0978.
  D-Glucose 1-phosphate => ADP-glucose. ATP + D-Glucose 1-phosphate <=> Diphosphate + ADP-glucose (R00948, EC 2.7.7.27). Catalysed by glucose-1-phosphate adenylyltransferase: glgC (B712_0150).
  alpha-D-Glucose 6-phosphate <=> D-Fructose 6-phosphate (R13199, EC 5.3.1.9). Catalysed by glucose-6-phosphate isomerase: B712_0787.

## Modules complete in this genome
  UDP-GlcNAc biosynthesis, prokaryotes, Fru-6P => UDP-GlcNAc (M00909)
  UDP-MurNAc biosynthesis, Fru-6P => UDP-MurNAc (M00995)
